Methylglyoxal Metabolism in an organism or community that the file does not name
Subsystem of Automatically generated model for Zebrafish-Liver-dko - Zebrafish-Liver-dko (SimonLammmm/ad-pd-retinoid), a genome-scale metabolic model of an organism or community that the file does not name. It holds 3 reactions.
The model file names no subsystems; reactions are grouped by the subsystem or pathway that their identifiers have in BiGG, VMH, KEGG or MetaCyc, so a group may be only a fragment of its pathway.

1. aminoacetone:oxygen oxidoreductase(deaminating) [mitochondrial outer membrane] (AACTOOR), EC 1.4.3.4
   H2O + O2 + Aminoacetone => Ammonia + Hydrogen peroxide + Methylglyoxal  (cytoplasm)

2. (R)-S-Lactoylglutathione methylglyoxal-lyase (isomerizing) [cytosol] (LGTHL), EC 4.4.1.5
   Reduced glutathione + Methylglyoxal => (R)-S-Lactoylglutathione  (cytoplasm)

3. (R)-S-Lactoylglutathione hydrolase [cytosol] (GLYOX), EC 3.1.2.6
   H2O + (R)-S-Lactoylglutathione => Reduced glutathione + D-Lactate  (cytoplasm)